A KEGG organism pathway
Organism: Bidens hawaiensis (Eukaryotes > Plants > Eudicots > Daisy family)
Genes are placed on KEGG's reference pathway by orthology. The organism may not use every step.
Only part of this genome's gene assignments is listed here.

Reaction sequence 1 (genes listed for only part of it)
1) Palmitoyl-CoA => trans-Hexadec-2-enoyl-CoA. Palmitoyl-CoA + FAD <=> trans-Hexadec-2-enoyl-CoA + FADH2 (R01279, EC 1.3.3.6). Catalysed by acyl-CoA oxidase: 143596285, 143617073, 143620552.
2) trans-Hexadec-2-enoyl-CoA <=> (S)-3-Hydroxyhexadecanoyl-CoA. (S)-3-Hydroxyhexadecanoyl-CoA <=> trans-Hexadec-2-enoyl-CoA + H2O (R04738, EC 4.2.1.17). Catalysed by enoyl-CoA hydratase: 143573218.
3) (S)-3-Hydroxyhexadecanoyl-CoA <=> 3-Oxopalmitoyl-CoA. Reaction R04737.
4) 3-Oxopalmitoyl-CoA <=> Tetradecanoyl-CoA + Acetyl-CoA. Tetradecanoyl-CoA + Acetyl-CoA <=> CoA + 3-Oxopalmitoyl-CoA (R03991, EC 2.3.1.16). Catalysed by acetyl-CoA acyltransferase 1: 143543403.
5) Tetradecanoyl-CoA => trans-Tetradec-2-enoyl-CoA. Tetradecanoyl-CoA + FAD <=> trans-Tetradec-2-enoyl-CoA + FADH2 (R03990, EC 1.3.3.6). Catalysed by acyl-CoA oxidase: 143596285, 143617073, 143620552.
6) trans-Tetradec-2-enoyl-CoA <=> (S)-3-Hydroxytetradecanoyl-CoA. (S)-3-Hydroxytetradecanoyl-CoA <=> trans-Tetradec-2-enoyl-CoA + H2O (R04740, EC 4.2.1.17). Catalysed by enoyl-CoA hydratase: 143573218.
7) (S)-3-Hydroxytetradecanoyl-CoA <=> 3-Oxotetradecanoyl-CoA. Reaction R04739.
8) 3-Oxotetradecanoyl-CoA <=> Lauroyl-CoA + Acetyl-CoA. Lauroyl-CoA + Acetyl-CoA <=> CoA + 3-Oxotetradecanoyl-CoA (R03858, EC 2.3.1.16). Catalysed by acetyl-CoA acyltransferase 1: 143543403.
9) Lauroyl-CoA => 2-trans-Dodecenoyl-CoA. Lauroyl-CoA + FAD <=> 2-trans-Dodecenoyl-CoA + FADH2 (R03857, EC 1.3.3.6). Catalysed by acyl-CoA oxidase: 143596285, 143617073, 143620552.
10) 2-trans-Dodecenoyl-CoA <=> (S)-3-Hydroxydodecanoyl-CoA. (S)-3-Hydroxydodecanoyl-CoA <=> 2-trans-Dodecenoyl-CoA + H2O (R04170, EC 4.2.1.17). Catalysed by enoyl-CoA hydratase: 143573218.
11) (S)-3-Hydroxydodecanoyl-CoA <=> 3-Oxododecanoyl-CoA. Reaction R04741.
12) 3-Oxododecanoyl-CoA <=> Decanoyl-CoA + Acetyl-CoA. Decanoyl-CoA + Acetyl-CoA <=> CoA + 3-Oxododecanoyl-CoA (R04742, EC 2.3.1.16). Catalysed by acetyl-CoA acyltransferase 1: 143543403.
13) Decanoyl-CoA => trans-Dec-2-enoyl-CoA. Decanoyl-CoA + FAD <=> trans-Dec-2-enoyl-CoA + FADH2 (R04754, EC 1.3.3.6). Catalysed by acyl-CoA oxidase: 143596285, 143617073, 143620552.
14) trans-Dec-2-enoyl-CoA <=> (S)-Hydroxydecanoyl-CoA. (S)-Hydroxydecanoyl-CoA <=> trans-Dec-2-enoyl-CoA + H2O (R04744, EC 4.2.1.17). Catalysed by enoyl-CoA hydratase: 143573218.
15) (S)-Hydroxydecanoyl-CoA <=> 3-Oxodecanoyl-CoA. Reaction R04743.
16) 3-Oxodecanoyl-CoA <=> Octanoyl-CoA + Acetyl-CoA. Octanoyl-CoA + Acetyl-CoA <=> CoA + 3-Oxodecanoyl-CoA (R03778, EC 2.3.1.16). Catalysed by acetyl-CoA acyltransferase 1: 143543403.
17) Octanoyl-CoA => trans-Oct-2-enoyl-CoA. Octanoyl-CoA + FAD <=> trans-Oct-2-enoyl-CoA + FADH2 (R03777, EC 1.3.3.6). Catalysed by acyl-CoA oxidase: 143596285, 143617073, 143620552.
18) trans-Oct-2-enoyl-CoA <=> (S)-3-Hydroxyoctanoyl-CoA. (S)-3-Hydroxyoctanoyl-CoA <=> trans-Oct-2-enoyl-CoA + H2O (R04746, EC 4.2.1.17). Catalysed by enoyl-CoA hydratase: 143573218.
19) (S)-3-Hydroxyoctanoyl-CoA <=> 3-Oxooctanoyl-CoA. Reaction R04745.
20) 3-Oxooctanoyl-CoA <=> Hexanoyl-CoA + Acetyl-CoA. Hexanoyl-CoA + Acetyl-CoA <=> CoA + 3-Oxooctanoyl-CoA (R04747, EC 2.3.1.16). Catalysed by acetyl-CoA acyltransferase 1: 143543403.
21) Hexanoyl-CoA => trans-Hex-2-enoyl-CoA. Hexanoyl-CoA + FAD <=> trans-Hex-2-enoyl-CoA + FADH2 (R04751, EC 1.3.3.6). Catalysed by acyl-CoA oxidase: 143596285, 143617073, 143620552.
22) trans-Hex-2-enoyl-CoA <=> (S)-Hydroxyhexanoyl-CoA. (S)-Hydroxyhexanoyl-CoA <=> trans-Hex-2-enoyl-CoA + H2O (R04749, EC 4.2.1.17). Catalysed by enoyl-CoA hydratase: 143573218.
23) (S)-Hydroxyhexanoyl-CoA <=> 3-Oxohexanoyl-CoA. Reaction R04748.
24) 3-Oxohexanoyl-CoA <=> Butanoyl-CoA + Acetyl-CoA. Acetyl-CoA + Butanoyl-CoA <=> CoA + 3-Oxohexanoyl-CoA (R01177, EC 2.3.1.16, 2.3.1.9). Catalysed by acetyl-CoA C-acetyltransferase: 143592394; acetyl-CoA acyltransferase 1: 143543403.
25) Butanoyl-CoA <=> Crotonoyl-CoA. Butanoyl-CoA + FAD <=> FADH2 + Crotonoyl-CoA (R01175, EC 1.3.3.6). Catalysed by acyl-CoA oxidase: 143596285, 143617073, 143620552.
26) Crotonoyl-CoA <=> (S)-3-Hydroxybutanoyl-CoA. (S)-3-Hydroxybutanoyl-CoA <=> Crotonoyl-CoA + H2O (R03026, EC 4.2.1.17). Catalysed by enoyl-CoA hydratase: 143573218.
27) (S)-3-Hydroxybutanoyl-CoA <=> Acetoacetyl-CoA. Reaction R01975.
28) Acetoacetyl-CoA <=> Acetyl-CoA. 2 Acetyl-CoA <=> CoA + Acetoacetyl-CoA (R00238, EC 2.3.1.16, 2.3.1.9). Catalysed by acetyl-CoA C-acetyltransferase: 143592394; acetyl-CoA acyltransferase 1: 143543403.

Reaction sequence 2 (genes listed for only part of it)
1) Acetyl-[acyl-carrier protein] + Malonyl-[acyl-carrier protein] => Acetoacetyl-[acp]. Acetyl-[acyl-carrier protein] + Malonyl-[acyl-carrier protein] <=> Acetoacetyl-[acp] + CO2 + Acyl-carrier protein (R04355, EC 2.3.1.179). Catalysed by 3-oxoacyl-[acyl-carrier-protein] synthase II: 143587850, 143593075, 143608318, 143616501, 143629904.
2) Acetoacetyl-[acp] => (3R)-3-Hydroxybutanoyl-[acyl-carrier protein]. Reaction R04533.
3) (3R)-3-Hydroxybutanoyl-[acyl-carrier protein] => But-2-enoyl-[acyl-carrier protein]. Reaction R04428.
4) But-2-enoyl-[acyl-carrier protein] => Butyryl-[acp]. Butyryl-[acp] + NADP+ <=> But-2-enoyl-[acyl-carrier protein] + NADPH + H+ (R04430, EC 1.3.1.-). Catalysed by mitochondrial enoyl-[acyl-carrier protein] reductase / trans-2-enoyl-CoA reductase: 143613454.
5) Butyryl-[acp] + Malonyl-[acyl-carrier protein] => 3-Oxohexanoyl-[acp]. Butyryl-[acp] + Malonyl-[acyl-carrier protein] <=> 3-Oxohexanoyl-[acp] + CO2 + Acyl-carrier protein (R04952, EC 2.3.1.179). Catalysed by 3-oxoacyl-[acyl-carrier-protein] synthase II: 143587850, 143593075, 143608318, 143616501, 143629904.
6) 3-Oxohexanoyl-[acp] => (3R)-3-Hydroxyhexanoyl-[acyl-carrier protein]. Reaction R04953.
7) (3R)-3-Hydroxyhexanoyl-[acyl-carrier protein] => trans-Hex-2-enoyl-[acp]. Reaction R04954.
8) trans-Hex-2-enoyl-[acp] => Hexanoyl-[acp]. Hexanoyl-[acp] + NADP+ <=> trans-Hex-2-enoyl-[acp] + NADPH + H+ (R04956, EC 1.3.1.-). Catalysed by mitochondrial enoyl-[acyl-carrier protein] reductase / trans-2-enoyl-CoA reductase: 143613454.
9) Hexanoyl-[acp] + Malonyl-[acyl-carrier protein] => 3-Oxooctanoyl-[acp]. Hexanoyl-[acp] + Malonyl-[acyl-carrier protein] <=> 3-Oxooctanoyl-[acp] + CO2 + Acyl-carrier protein (R04957, EC 2.3.1.179). Catalysed by 3-oxoacyl-[acyl-carrier-protein] synthase II: 143587850, 143593075, 143608318, 143616501, 143629904.
10) 3-Oxooctanoyl-[acp] => (3R)-3-Hydroxyoctanoyl-[acyl-carrier protein]. Reaction R04536.
11) (3R)-3-Hydroxyoctanoyl-[acyl-carrier protein] => trans-Oct-2-enoyl-[acp]. Reaction R04537.
12) trans-Oct-2-enoyl-[acp] => Octanoyl-[acp]. Octanoyl-[acp] + NADP+ <=> trans-Oct-2-enoyl-[acp] + NADPH + H+ (R04959, EC 1.3.1.-). Catalysed by mitochondrial enoyl-[acyl-carrier protein] reductase / trans-2-enoyl-CoA reductase: 143613454.
13) Octanoyl-[acp] + Malonyl-[acyl-carrier protein] => 3-Oxodecanoyl-[acp]. Octanoyl-[acp] + Malonyl-[acyl-carrier protein] <=> 3-Oxodecanoyl-[acp] + CO2 + Acyl-carrier protein (R04960, EC 2.3.1.179). Catalysed by 3-oxoacyl-[acyl-carrier-protein] synthase II: 143587850, 143593075, 143608318, 143616501, 143629904.
14) 3-Oxodecanoyl-[acp] => (3R)-3-Hydroxydecanoyl-[acyl-carrier protein]. Reaction R04534.
15) (3R)-3-Hydroxydecanoyl-[acyl-carrier protein] => trans-Dec-2-enoyl-[acp]. Reaction R04535.
16) trans-Dec-2-enoyl-[acp] => Decanoyl-[acp]. Decanoyl-[acp] + NADP+ <=> trans-Dec-2-enoyl-[acp] + NADPH + H+ (R04962, EC 1.3.1.-). Catalysed by mitochondrial enoyl-[acyl-carrier protein] reductase / trans-2-enoyl-CoA reductase: 143613454.
17) Decanoyl-[acp] + Malonyl-[acyl-carrier protein] => 3-Oxododecanoyl-[acp]. Decanoyl-[acp] + Malonyl-[acyl-carrier protein] <=> 3-Oxododecanoyl-[acp] + CO2 + Acyl-carrier protein (R04963, EC 2.3.1.179). Catalysed by 3-oxoacyl-[acyl-carrier-protein] synthase II: 143587850, 143593075, 143608318, 143616501, 143629904.
18) 3-Oxododecanoyl-[acp] => (3R)-3-Hydroxydodecanoyl-[acyl-carrier protein]. Reaction R04964.
19) (3R)-3-Hydroxydodecanoyl-[acyl-carrier protein] => trans-Dodec-2-enoyl-[acp]. Reaction R04965.
20) trans-Dodec-2-enoyl-[acp] => Dodecanoyl-[acyl-carrier protein]. Dodecanoyl-[acyl-carrier protein] + NADP+ <=> trans-Dodec-2-enoyl-[acp] + NADPH + H+ (R04725, EC 1.3.1.-). Catalysed by mitochondrial enoyl-[acyl-carrier protein] reductase / trans-2-enoyl-CoA reductase: 143613454.
21) Dodecanoyl-[acyl-carrier protein] + Malonyl-[acyl-carrier protein] => 3-Oxotetradecanoyl-[acp]. Dodecanoyl-[acyl-carrier protein] + Malonyl-[acyl-carrier protein] <=> 3-Oxotetradecanoyl-[acp] + CO2 + Acyl-carrier protein (R04726, EC 2.3.1.179). Catalysed by 3-oxoacyl-[acyl-carrier-protein] synthase II: 143587850, 143593075, 143608318, 143616501, 143629904.
22) 3-Oxotetradecanoyl-[acp] => (3R)-3-Hydroxytetradecanoyl-[acyl-carrier protein]. Reaction R04566.
23) (3R)-3-Hydroxytetradecanoyl-[acyl-carrier protein] => trans-Tetradec-2-enoyl-[acp]. Reaction R04568.
24) trans-Tetradec-2-enoyl-[acp] => Tetradecanoyl-[acp]. Tetradecanoyl-[acp] + NADP+ <=> trans-Tetradec-2-enoyl-[acp] + NADPH + H+ (R04967, EC 1.3.1.-). Catalysed by mitochondrial enoyl-[acyl-carrier protein] reductase / trans-2-enoyl-CoA reductase: 143613454.
25) Tetradecanoyl-[acp] + Malonyl-[acyl-carrier protein] => 3-Oxohexadecanoyl-[acp]. Tetradecanoyl-[acp] + Malonyl-[acyl-carrier protein] <=> 3-Oxohexadecanoyl-[acp] + CO2 + Acyl-carrier protein (R04968, EC 2.3.1.179). Catalysed by 3-oxoacyl-[acyl-carrier-protein] synthase II: 143587850, 143593075, 143608318, 143616501, 143629904.
26) 3-Oxohexadecanoyl-[acp] => (3R)-3-Hydroxypalmitoyl-[acyl-carrier protein]. Reaction R04543.
27) (3R)-3-Hydroxypalmitoyl-[acyl-carrier protein] => trans-Hexadec-2-enoyl-[acp]. Reaction R04544.
28) trans-Hexadec-2-enoyl-[acp] => Hexadecanoyl-[acp]. Hexadecanoyl-[acp] + NADP+ <=> trans-Hexadec-2-enoyl-[acp] + NADPH + H+ (R04970, EC 1.3.1.-). Catalysed by mitochondrial enoyl-[acyl-carrier protein] reductase / trans-2-enoyl-CoA reductase: 143613454.

Reaction sequence 3 (genes listed for only part of it)
1) (6Z,9Z,12Z,15Z,18Z,21Z)-Tetracosahexaenoyl-CoA => (2E,6Z,9Z,12Z,15Z,18Z,21Z)-Tetracosaheptaenoyl-CoA. (6Z,9Z,12Z,15Z,18Z,21Z)-Tetracosahexaenoyl-CoA + Oxygen <=> (2E,6Z,9Z,12Z,15Z,18Z,21Z)-Tetracosaheptaenoyl-CoA + Hydrogen peroxide (R07934, EC 1.3.3.6). Catalysed by acyl-CoA oxidase: 143596285, 143617073, 143620552.
2) (2E,6Z,9Z,12Z,15Z,18Z,21Z)-Tetracosaheptaenoyl-CoA => (3R,6Z,9Z,12Z,15Z,18Z,21Z)-3-Hydroxytetracosahexaenoyl-CoA. Reaction R07935.
3) (3R,6Z,9Z,12Z,15Z,18Z,21Z)-3-Hydroxytetracosahexaenoyl-CoA => (6Z,9Z,12Z,15Z,18Z,21Z)-3-Oxotetracosahexaenoyl-CoA. Reaction R07936.
4) (6Z,9Z,12Z,15Z,18Z,21Z)-3-Oxotetracosahexaenoyl-CoA => (4Z,7Z,10Z,13Z,16Z,19Z)-Docosahexaenoyl-CoA. (4Z,7Z,10Z,13Z,16Z,19Z)-Docosahexaenoyl-CoA + Acetyl-CoA <=> CoA + (6Z,9Z,12Z,15Z,18Z,21Z)-3-Oxotetracosahexaenoyl-CoA (R07937, EC 2.3.1.16). Catalysed by acetyl-CoA acyltransferase 1: 143543403.
5) New starting compound: (6Z,9Z,12Z,15Z,18Z)-Tetracosapentaenoyl-CoA => (2E,6Z,9Z,12Z,15Z,18Z)-Tetracosahexaenoyl-CoA. (6Z,9Z,12Z,15Z,18Z)-Tetracosapentaenoyl-CoA + Oxygen <=> (2E,6Z,9Z,12Z,15Z,18Z)-Tetracosahexaenoyl-CoA + Hydrogen peroxide (R07950, EC 1.3.3.6). Catalysed by acyl-CoA oxidase: 143596285, 143617073, 143620552.
6) (2E,6Z,9Z,12Z,15Z,18Z)-Tetracosahexaenoyl-CoA => (3R,6Z,9Z,12Z,15Z,18Z)-3-Hydroxytetracosapentaenoyl-CoA. Reaction R07951.
7) (3R,6Z,9Z,12Z,15Z,18Z)-3-Hydroxytetracosapentaenoyl-CoA => (6Z,9Z,12Z,15Z,18Z)-3-Oxotetracosapentaenoyl-CoA. Reaction R07952.
8) (6Z,9Z,12Z,15Z,18Z)-3-Oxotetracosapentaenoyl-CoA => (4Z,7Z,10Z,13Z,16Z)-Docosapentaenoyl-CoA. (4Z,7Z,10Z,13Z,16Z)-Docosapentaenoyl-CoA + Acetyl-CoA <=> CoA + (6Z,9Z,12Z,15Z,18Z)-3-Oxotetracosapentaenoyl-CoA (R07953, EC 2.3.1.16). Catalysed by acetyl-CoA acyltransferase 1: 143543403.

Further reactions
trans-Hex-2-enoyl-CoA => Hexanoyl-CoA. trans-Hex-2-enoyl-CoA + NADPH + H+ <=> Hexanoyl-CoA + NADP+ (R06985, EC 1.3.1.38). Catalysed by mitochondrial enoyl-[acyl-carrier protein] reductase / trans-2-enoyl-CoA reductase: 143613454.
trans-Oct-2-enoyl-CoA => Octanoyl-CoA. Octanoyl-CoA + NADP+ <=> trans-Oct-2-enoyl-CoA + NADPH + H+ (R03776, EC 1.3.1.38). Catalysed by mitochondrial enoyl-[acyl-carrier protein] reductase / trans-2-enoyl-CoA reductase: 143613454.
trans-Dec-2-enoyl-CoA => Decanoyl-CoA. Decanoyl-CoA + NADP+ <=> trans-Dec-2-enoyl-CoA + NADPH + H+ (R04753, EC 1.3.1.38). Catalysed by mitochondrial enoyl-[acyl-carrier protein] reductase / trans-2-enoyl-CoA reductase: 143613454.
2-trans-Dodecenoyl-CoA => Lauroyl-CoA. Lauroyl-CoA + NADP+ <=> 2-trans-Dodecenoyl-CoA + NADPH + H+ (R03856, EC 1.3.1.38). Catalysed by mitochondrial enoyl-[acyl-carrier protein] reductase / trans-2-enoyl-CoA reductase: 143613454.
trans-Tetradec-2-enoyl-CoA => Tetradecanoyl-CoA. Tetradecanoyl-CoA + NADP+ <=> trans-Tetradec-2-enoyl-CoA + NADPH + H+ (R03989, EC 1.3.1.38). Catalysed by mitochondrial enoyl-[acyl-carrier protein] reductase / trans-2-enoyl-CoA reductase: 143613454.
trans-Hexadec-2-enoyl-CoA => Palmitoyl-CoA. Palmitoyl-CoA + NADP+ <=> trans-Hexadec-2-enoyl-CoA + NADPH + H+ (R01278, EC 1.3.1.38). Catalysed by mitochondrial enoyl-[acyl-carrier protein] reductase / trans-2-enoyl-CoA reductase: 143613454.
Acetyl-CoA => Malonyl-CoA. ATP + Acetyl-CoA + HCO3- <=> ADP + Orthophosphate + Malonyl-CoA (R00742, EC 6.4.1.2). Catalysed by acetyl-CoA carboxylase biotin carboxyl carrier protein: 143558507.
Hexadecanoic acid => Palmitoyl-CoA. ATP + Hexadecanoic acid + CoA <=> AMP + Palmitoyl-CoA + Diphosphate (R01280, EC 6.2.1.3). Catalysed by long-chain-fatty-acid---CoA ligase: 143549092, 143592663, 143621637.
Hexadecanoyl-[acp] => 3-Oxostearoyl-[acp]. Hexadecanoyl-[acp] + Malonyl-[acyl-carrier protein] <=> 3-Oxostearoyl-[acp] + Acyl-carrier protein + CO2 (R07762, EC 2.3.1.179). Catalysed by 3-oxoacyl-[acyl-carrier-protein] synthase II: 143587850, 143593075, 143608318, 143616501, 143629904.
3-Oxostearoyl-CoA => 3-Hydroxyoctadecanoyl-CoA. 3-Oxostearoyl-CoA + NADPH + H+ <=> 3-Hydroxyoctadecanoyl-CoA + NADP+ (R07759, EC 1.1.1.330). Catalysed by 17beta-estradiol 17-dehydrogenase / very-long-chain 3-oxoacyl-CoA reductase: 143566107.
3-Hydroxyoctadecanoyl-CoA => (2E)-Octadecenoyl-CoA. 3-Hydroxyoctadecanoyl-CoA <=> (2E)-Octadecenoyl-CoA + H2O (R07760, EC 4.2.1.134). Catalysed by very-long-chain (3R)-3-hydroxyacyl-CoA dehydratase: 143619756, 143634521.

Name of this pathway: Fatty acid metabolism - Bidens hawaiensis
KEGG pathway bhw01212
Class: Pathway map

Modules complete in this genome
beta-Oxidation, acyl-CoA synthesis (M00086)
Fatty acid biosynthesis, elongation (M00083)
beta-Oxidation (M00087)
